Nostoc_punctiforme_PCC_73102_net_KBase_model (jackmeersman/ComputationalBiologyResearch): genome-scale metabolic model of Nostoc punctiforme PCC 73102
File Nostoc_punctiforme_PCC_73102.xml in the GitHub repository jackmeersman/ComputationalBiologyResearch.

The model has 1511 reactions, 1632 metabolites and 1102 genes. Metabolites by compartment: cytosol_0 1462, extracellular_0 170.
The model file names no subsystems; reactions are grouped by the subsystem or pathway that their identifiers have in BiGG, VMH, KEGG or MetaCyc, so a group may be only a fragment of its pathway.

Subsystems (reactions, genes):
- Reactions with no subsystem: 440, 443
- Transport: 102, 137
- Exchange and demand reactions: 87, 0
- Porphyrin and chlorophyll metabolism: 46, 56
- Purine metabolism: 44, 72
- Pyrimidine metabolism: 39, 44
- Fatty acid biosynthesis: 36, 87
- Arginine and proline metabolism: 26, 37
- Glycine, serine and threonine metabolism: 23, 40
- Glycolysis / Gluconeogenesis: 22, 48
- Phenylalanine, tyrosine and tryptophan biosynthesis: 20, 32
- Alanine, aspartate and glutamate metabolism: 19, 26
- Metabolism of xenobiotics by cytochrome P450: 19, 5
- Pentose phosphate pathway: 18, 32
- Amino sugar and nucleotide sugar metabolism: 17, 23
- Folate biosynthesis: 16, 15
- Cysteine and methionine metabolism: 16, 27
- Histidine metabolism: 16, 27
- Lipopolysaccharide biosynthesis: 16, 6
- Terpenoid backbone biosynthesis: 15, 12
- Ubiquinone and other terpenoid-quinone biosynthesis: 15, 17
- Glyoxylate and dicarboxylate metabolism: 14, 17
- Nicotinate and nicotinamide metabolism: 13, 20
- Fatty acid elongation: 12, 2
- Valine, leucine and isoleucine biosynthesis: 12, 14
- Starch and sucrose metabolism: 11, 14
- Vitamin B6 metabolism: 11, 8
- Pantothenate and CoA biosynthesis: 11, 12
- Pyruvate metabolism: 11, 16
- Biosynthesis of unsaturated fatty acids: 10, 1
- One carbon pool by folate: 10, 6
- Phenylalanine metabolism: 10, 15
- Tryptophan metabolism: 9, 11
- Glutathione metabolism: 8, 18
- Fructose and mannose metabolism: 8, 14
- Citrate cycle (TCA cycle): 8, 10
- Propanoate metabolism: 8, 6
- Pentose and glucuronate interconversions: 8, 11
- Primary bile acid biosynthesis: 8, 10
- Riboflavin metabolism: 8, 9
- Glycerophospholipid metabolism: 8, 11
- Anthocyanin biosynthesis: 8, 2
- Naphthalene degradation: 8, 6
- Peptidoglycan biosynthesis: 7, 6
- Thiamine metabolism: 7, 7
- Lysine biosynthesis: 7, 6
- Valine, leucine and isoleucine degradation: 7, 5
- Benzoate degradation: 7, 6
- Tyrosine metabolism: 7, 11
- Galactose metabolism: 7, 15
- beta-Alanine metabolism: 6, 13
- Carbon fixation in photosynthetic organisms: 6, 11
- Streptomycin biosynthesis: 5, 9
- Methane metabolism: 5, 7
- Phenylpropanoid biosynthesis: 5, 3
- Lysine degradation: 4, 5
- Limonene and pinene degradation: 4, 4
- Drug metabolism - cytochrome P450: 4, 5
- Taurine and hypotaurine metabolism: 4, 9
- Glycerolipid metabolism: 4, 12
- Geraniol degradation: 4, 2
- D-Glutamine and D-glutamate metabolism: 4, 6
- Biotin metabolism: 4, 4
- Inositol phosphate metabolism: 4, 5
- Sphingolipid metabolism: 3, 3
- Chlorocyclohexane and chlorobenzene degradation: 3, 2
- alpha-Linolenic acid metabolism: 3, 1
- Ascorbate and aldarate metabolism: 3, 4
- Atrazine degradation: 3, 3
- Fatty Acid Degradation: 3, 6
- Sulfur metabolism: 3, 8
- Steroid biosynthesis: 3, 5
- Drug metabolism - other enzymes: 3, 8
- Polycyclic aromatic hydrocarbon degradation: 3, 3
- Chloroalkane and chloroalkene degradation: 3, 27
- Nitrogen metabolism: 3, 14
- Flavone and flavonol biosynthesis: 2, 2
- Phosphonate and phosphinate metabolism: 2, 3
- Carbon fixation pathways in prokaryotes: 2, 5
- Cyanoamino acid metabolism: 2, 3
- Synthesis and degradation of ketone bodies: 2, 4
- Arachidonic acid metabolism: 2, 1
- Ether lipid metabolism: 2, 1
- Aminobenzoate degradation: 2, 6
- superpathway of chorismate metabolism: 2, 1
- Butanoate metabolism: 2, 31
- Lipid A-core biosynthesis (E. coli K-12): 2, 1
- sophoraflavanone G biosynthesis: 2, 2
- Fluorobenzoate degradation: 2, 2
- adenosylcobalamin biosynthesis II (aerobic): 2, 2
- D-Alanine metabolism: 2, 1
- aerobic respiration I (cytochrome c): 2, 9
- Xylene degradation: 2, 2
- Toluene degradation: 2, 1
- Carotenoid biosynthesis: 2, 1
- Glycosphingolipid biosynthesis - ganglio series: 2, 3
- Zeatin biosynthesis: 2, 1
- long-chain fatty acid activation: 2, 30
- superpathway of purines degradation in plants: 1, 1
- Ethylbenzene degradation: 1, 2
- (aminomethyl)phosphonate degradation: 1, 1
- anaerobic aromatic compound degradation (Thauera aromatica): 1, 1
- iron reduction and absorption: 1, 4
- pyruvate fermentation to opines: 1, 1
- Steroid degradation: 1, 2
- fructan biosynthesis: 1, 1
- citrate lyase activation: 1, 1
- Butirosin and neomycin biosynthesis: 1, 1
- superpathway of phospholipid biosynthesis I (bacteria): 1, 2
- Isoquinoline alkaloid biosynthesis: 1, 2
- Clavulanic acid biosynthesis: 1, 1
- 1,3-propanediol biosynthesis (engineered): 1, 1
- Lipoic acid metabolism: 1, 1
- succinoglycan biosynthesis: 1, 4
- Indole alkaloid biosynthesis: 1, 1
- L-idonate degradation: 1, 1
- DDT degradation: 1, 2
- 2-deoxy-D-glucose 6-phosphate degradation: 1, 1
- superoxide radicals degradation: 1, 3
- rubber biosynthesis: 1, 2
- glycerol degradation V: 1, 3
- erythro-tetrahydrobiopterin biosynthesis I: 1, 1
- formaldehyde oxidation II (glutathione-dependent): 1, 1
- heterolactic fermentation: 1, 3
- superpathway of phospholipid biosynthesis II (plants): 1, 1
- ATP biosynthesis: 1, 6
- Dioxin degradation: 1, 2
- Penicillin and cephalosporin biosynthesis: 1, 6
- Caprolactam degradation: 1, 1
- superpathway of methylglyoxal degradation: 1, 1
- 4-hydroxyphenylacetate degradation: 1, 1
- lactose degradation II: 1, 2
- acetoin degradation: 1, 3
- ophiobolin F biosynthesis: 1, 1
- enterobacterial common antigen biosynthesis: 1, 1
- pyruvate fermentation to hexanol (engineered): 1, 1
- Retinol metabolism: 1, 4
- L-lysine biosynthesis V: 1, 1
- Sesquiterpenoid and triterpenoid biosynthesis: 1, 1
- Biosynthesis of siderophore group nonribosomal peptides: 1, 1
- arsenic detoxification (mammals): 1, 2
- superpathway of histidine, purine, and pyrimidine biosynthesis: 1, 1
- sedoheptulose bisphosphate bypass: 1, 1
- pyruvate fermentation to ethanol II: 1, 1
- L-cysteine degradation III: 1, 1
- superpathway of purine nucleotides de novo biosynthesis II: 1, 1
- pentose phosphate pathway (oxidative branch) I: 1, 3
- 2'-deoxymugineic acid phytosiderophore biosynthesis: 1, 3
- L-isoleucine degradation I: 1, 0
- D-arabinose degradation II: 1, 0
- L-leucine degradation I: 1, 0

Biomass reaction GramNegativeBiomass auto biomass: 0.154519 L-Phenylalanine + 0.0841036 CTP + 0.127801 L-Methionine + 0.010648 Diisoheptadecanoylphosphatidylglycerol + 0.00309647 Ca2+ + 0.0908319 UTP + 0.179456 L-Serine + 0.00309647 Spermidine + RNA transcription + 0.50987 Glycine + 0.00309647 Zn2+ + 0.00309647 Cl- + 0.00309647 Heme + 35.5403 H2O + 0.00309647 GSH + 0.00309647 Sulfate + 0.0250106 core oligosaccharide lipid A + 0.285438 L-Lysine + 0.00309647 Putrescine + 0.00309647 Fe2+ + 0.00309647 Riboflavin + 0.00309647 fe3 + 0.0250106 Bactoprenyl diphosphate + 0.0792636 L-Histidine + 0.00309647 Co2+ + 0.010648 Stearoylcardiolipin (B. subtilis) + 0.211073 L-Threonine + 0.200831 L-Aspartate + 0.200831 L-Asparagine + 0.00309647 NADP + 0.0250106 Peptidoglycan polymer (n subunits) + 0.0132517 dGTP + 0.00309647 Cu2+ + 0.00309647 5-Methyltetrahydrofolate + 0.00309647 Menaquinone 8 + 0.00309647 S-Adenosyl-L-methionine + 0.241799 L-Isoleucine + 0.0187925 TTP + 0.010648 Dianteisoheptadecanoylphosphatidylethanolamine + 0.184355 L-Proline + 0.00309647 Ubiquinone-8 + 0.219088 L-Glutamine + 0.010648 Diisoheptadecanoylphosphatidylethanolamine + DNA replication + 0.352233 L-Valine + 0.120677 L-Tyrosine + 0.00309647 Tetrahydrofolate + 0.375389 L-Leucine + 0.00309647 FAD + 0.00309647 2-Demethylmenaquinone 8 + 0.00309647 Siroheme + 0.0132517 dCTP + 0.00309647 10-Formyltetrahydrofolate + 0.00309647 Pyridoxal phosphate + 0.00309647 ACP + 0.135407 GTP + 0.00309647 TPP + 0.219088 L-Glutamate + 0.0187925 dATP + 0.427934 L-Alanine + 0.00309647 K+ + 0.010648 Dianteisoheptadecanoylphosphatidylglycerol + 0.00309647 Mn2+ + 40.1102 ATP + 0.00309647 Calomide + 0.246697 L-Arginine + 0.00309647 NAD + 0.010648 Phosphatidylglycerol dioctadecanoyl + 0.010648 Isoheptadecanoylcardiolipin (B. subtilis) + 0.010648 phosphatidylethanolamine dioctadecanoyl + 0.00309647 Mg + 0.0761465 L-Cysteine + Protein biosynthesis + 0.0472019 L-Tryptophan + 0.010648 Anteisoheptadecanoylcardiolipin (B. subtilis) + 0.00309647 CoA => 0.0250106 Peptidoglycan polymer (n-1 subunits) + 0.00309647 apo-ACP + Biomass + 40 H+ + 0.00309647 Cobinamide + 39.9969 Phosphate + 0.484606 PPi + 40 ADP + 0.00309647 Dimethylbenzimidazole